# Valine, leucine and isoleucine degradation - Staphylococcus aureus subsp. aureus JKD6008 (MRSA/VISA)
KEGG pathway suk00280
Organism: Staphylococcus aureus subsp. aureus JKD6008 (MRSA/VISA) (Prokaryotes > Bacteria > Bacilli > Staphylococcus)
Derived from the reference map by orthology, which does not show that the pathway is active here.
Class: Metabolism > Amino acid metabolism

[Reactions]
- L-Leucine <=> 4-Methyl-2-oxopentanoate. L-Leucine + 2-Oxoglutarate <=> 4-Methyl-2-oxopentanoate + L-Glutamate (R01090, EC 2.6.1.42). Catalysed by branched-chain amino acid aminotransferase: ilvE (SAA6008_00560).
- 4-Methyl-2-oxopentanoate + Thiamin diphosphate => 3-Methyl-1-hydroxybutyl-ThPP. 4-Methyl-2-oxopentanoate + Thiamin diphosphate <=> 3-Methyl-1-hydroxybutyl-ThPP + CO2 (R07601, EC 1.2.4.4). Catalysed by 2-oxoisovalerate dehydrogenase E1 component subunit alpha: acoA (SAA6008_01487); 2-oxoisovalerate dehydrogenase E1 component subunit beta: bfmBAB (SAA6008_01486).
- 3-Methyl-1-hydroxybutyl-ThPP + Enzyme N6-(lipoyl)lysine <=> [Dihydrolipoyllysine-residue (2-methylpropanoyl)transferase] S-(3-methylbutanoyl)dihydrolipoyllysine + Thiamin diphosphate (R07602, EC 1.2.4.4). Catalysed by 2-oxoisovalerate dehydrogenase E1 component subunit alpha: acoA; 2-oxoisovalerate dehydrogenase E1 component subunit beta: bfmBAB.
- [Dihydrolipoyllysine-residue (2-methylpropanoyl)transferase] S-(3-methylbutanoyl)dihydrolipoyllysine => 3-Methylbutanoyl-CoA + Enzyme N6-(dihydrolipoyl)lysine. 3-Methylbutanoyl-CoA + Enzyme N6-(dihydrolipoyl)lysine <=> CoA + [Dihydrolipoyllysine-residue (2-methylpropanoyl)transferase] S-(3-methylbutanoyl)dihydrolipoyllysine (R04097, EC 2.3.1.168). Catalysed by 2-oxoisovalerate dehydrogenase E2 component (dihydrolipoyl transacylase): bfmB (SAA6008_01485).
- Enzyme N6-(dihydrolipoyl)lysine => Enzyme N6-(lipoyl)lysine. Enzyme N6-(dihydrolipoyl)lysine + NAD+ <=> Enzyme N6-(lipoyl)lysine + NADH + H+ (R07618, EC 1.8.1.4). Catalysed by dihydrolipoyl dehydrogenase: pdhD (SAA6008_01051), lpdA (SAA6008_01488).
- 3-Methyl-2-oxobutanoic acid + Thiamin diphosphate => 2-Methyl-1-hydroxypropyl-ThPP. 3-Methyl-2-oxobutanoic acid + Thiamin diphosphate <=> 2-Methyl-1-hydroxypropyl-ThPP + CO2 (R07599, EC 1.2.4.4). Catalysed by 2-oxoisovalerate dehydrogenase E1 component subunit alpha: acoA; 2-oxoisovalerate dehydrogenase E1 component subunit beta: bfmBAB.
- 2-Methyl-1-hydroxypropyl-ThPP + Enzyme N6-(lipoyl)lysine <=> [Dihydrolipoyllysine-residue (2-methylpropanoyl)transferase] S-(2-methylpropanoyl)dihydrolipoyllysine + Thiamin diphosphate (R07600, EC 1.2.4.4). Catalysed by 2-oxoisovalerate dehydrogenase E1 component subunit alpha: acoA; 2-oxoisovalerate dehydrogenase E1 component subunit beta: bfmBAB.
- (S)-3-Methyl-2-oxopentanoic acid + Thiamin diphosphate => 2-Methyl-1-hydroxybutyl-ThPP. (S)-3-Methyl-2-oxopentanoic acid + Thiamin diphosphate <=> 2-Methyl-1-hydroxybutyl-ThPP + CO2 (R07603, EC 1.2.4.4). Catalysed by 2-oxoisovalerate dehydrogenase E1 component subunit alpha: acoA; 2-oxoisovalerate dehydrogenase E1 component subunit beta: bfmBAB.
- Enzyme N6-(lipoyl)lysine + 2-Methyl-1-hydroxybutyl-ThPP => [Dihydrolipoyllysine-residue (2-methylpropanoyl)transferase] S-(2-methylbutanoyl)dihydrolipoyllysine + Thiamin diphosphate. 2-Methyl-1-hydroxybutyl-ThPP + Enzyme N6-(lipoyl)lysine <=> [Dihydrolipoyllysine-residue (2-methylpropanoyl)transferase] S-(2-methylbutanoyl)dihydrolipoyllysine + Thiamin diphosphate (R07604, EC 1.2.4.4). Catalysed by 2-oxoisovalerate dehydrogenase E1 component subunit alpha: acoA; 2-oxoisovalerate dehydrogenase E1 component subunit beta: bfmBAB.
- [Dihydrolipoyllysine-residue (2-methylpropanoyl)transferase] S-(2-methylbutanoyl)dihydrolipoyllysine => (S)-2-Methylbutanoyl-CoA + Enzyme N6-(dihydrolipoyl)lysine. (S)-2-Methylbutanoyl-CoA + Enzyme N6-(dihydrolipoyl)lysine <=> CoA + [Dihydrolipoyllysine-residue (2-methylpropanoyl)transferase] S-(2-methylbutanoyl)dihydrolipoyllysine (R03174, EC 2.3.1.168). Catalysed by 2-oxoisovalerate dehydrogenase E2 component (dihydrolipoyl transacylase): bfmB.
- 2-Methylacetoacetyl-CoA => Propanoyl-CoA + Acetyl-CoA. Propanoyl-CoA + Acetyl-CoA <=> CoA + 2-Methylacetoacetyl-CoA (R00927, EC 2.3.1.16). Catalysed by acetyl-CoA acyltransferase: fadA (SAA6008_00200).
- Acetyl-CoA <=> Acetoacetyl-CoA. 2 Acetyl-CoA <=> CoA + Acetoacetyl-CoA (R00238, EC 2.3.1.16, 2.3.1.9). Catalysed by acetyl-CoA C-acetyltransferase: paaJ (SAA6008_00331), vraB (SAA6008_00583); acetyl-CoA acyltransferase: fadA.
- Acetyl-CoA + Acetoacetyl-CoA => (S)-3-Hydroxy-3-methylglutaryl-CoA. (S)-3-Hydroxy-3-methylglutaryl-CoA + CoA <=> Acetyl-CoA + H2O + Acetoacetyl-CoA (R01978, EC 2.3.3.10). Catalysed by hydroxymethylglutaryl-CoA synthase: mvaS (SAA6008_02584).
- [Dihydrolipoyllysine-residue (2-methylpropanoyl)transferase] S-(2-methylpropanoyl)dihydrolipoyllysine => 2-Methylpropanoyl-CoA + Enzyme N6-(dihydrolipoyl)lysine. 2-Methylpropanoyl-CoA + Enzyme N6-(dihydrolipoyl)lysine <=> CoA + [Dihydrolipoyllysine-residue (2-methylpropanoyl)transferase] S-(2-methylpropanoyl)dihydrolipoyllysine (R02662, EC 2.3.1.168). Catalysed by 2-oxoisovalerate dehydrogenase E2 component (dihydrolipoyl transacylase): bfmB.
- (S)-Methylmalonate semialdehyde => Methylmalonate. (S)-Methylmalonate semialdehyde + NAD+ + H2O <=> Methylmalonate + NADH + H+ (R03869, EC 1.2.1.3). Catalysed by aldehyde dehydrogenase (NAD+): SAA6008_00145, aldA (SAA6008_02160).
- L-Valine <=> 3-Methyl-2-oxobutanoic acid. L-Valine + 2-Oxoglutarate <=> 3-Methyl-2-oxobutanoic acid + L-Glutamate (R01214, EC 2.6.1.42). Catalysed by branched-chain amino acid aminotransferase: ilvE.
- L-Isoleucine <=> (S)-3-Methyl-2-oxopentanoic acid. L-Isoleucine + 2-Oxoglutarate <=> (S)-3-Methyl-2-oxopentanoic acid + L-Glutamate (R02199, EC 2.6.1.42). Catalysed by branched-chain amino acid aminotransferase: ilvE.
